A KEGG organism pathway
Organism: Acinetobacter baumannii AB030 (Prokaryotes > Bacteria > other Gammaproteobacteria > Acinetobacter) (part 1 of 3)
Projected from a reference pathway through KEGG orthologs, so not all of it need apply to this organism.

## Reaction sequence 1
Step 1: Pyruvate <=> (S)-2-Acetolactate. (S)-2-Acetolactate + CO2 <=> 2 Pyruvate (R00226, EC 2.2.1.6). Catalysed by acetolactate synthase I/II/III large subunit: IX87_00745, IX87_17210, IX87_19950, IX87_19990; acetolactate synthase I/III small subunit: IX87_17215.
Step 2: (S)-2-Acetolactate <=> 3-Hydroxy-3-methyl-2-oxobutanoic acid (R05071, EC 1.1.1.86). Catalysed by ketol-acid reductoisomerase: IX87_17220.
Step 3: 3-Hydroxy-3-methyl-2-oxobutanoic acid <=> (R)-2,3-Dihydroxy-3-methylbutanoate. (R)-2,3-Dihydroxy-3-methylbutanoate + NADP+ <=> 3-Hydroxy-3-methyl-2-oxobutanoic acid + NADPH + H+ (R04440, EC 1.1.1.86). Catalysed by ketol-acid reductoisomerase: IX87_17220.
* Alternative to steps 2-3: (S)-2-Acetolactate => (R)-2,3-Dihydroxy-3-methylbutanoate. (R)-2,3-Dihydroxy-3-methylbutanoate + NADP+ <=> (S)-2-Acetolactate + NADPH + H+ (R04439, EC 1.1.1.86). Catalysed by ketol-acid reductoisomerase: IX87_17220.
Step 4: (R)-2,3-Dihydroxy-3-methylbutanoate <=> 3-Methyl-2-oxobutanoic acid. (R)-2,3-Dihydroxy-3-methylbutanoate <=> 3-Methyl-2-oxobutanoic acid + H2O (R04441, EC 4.2.1.9). Catalysed by dihydroxy-acid dehydratase: IX87_14315.
Step 5: 3-Methyl-2-oxobutanoic acid <=> L-Valine. L-Valine + 2-Oxoglutarate <=> 3-Methyl-2-oxobutanoic acid + L-Glutamate (R01214, EC 2.6.1.42). Catalysed by branched-chain amino acid aminotransferase: IX87_11430.
Step 6: New starting compound: 2-Oxobutanoate <=> (S)-2-Aceto-2-hydroxybutanoate. Pyruvate + 2-Oxobutanoate <=> (S)-2-Aceto-2-hydroxybutanoate + CO2 (R08648, EC 2.2.1.6). Catalysed by acetolactate synthase I/II/III large subunit: IX87_00745, IX87_17210, IX87_19950, IX87_19990; acetolactate synthase I/III small subunit: IX87_17215.
Step 7: (S)-2-Aceto-2-hydroxybutanoate <=> (R)-3-Hydroxy-3-methyl-2-oxopentanoate (R05069, EC 1.1.1.86). Catalysed by ketol-acid reductoisomerase: IX87_17220.
Step 8: (R)-3-Hydroxy-3-methyl-2-oxopentanoate <=> (R)-2,3-Dihydroxy-3-methylpentanoate. (R)-2,3-Dihydroxy-3-methylpentanoate + NADP+ <=> (R)-3-Hydroxy-3-methyl-2-oxopentanoate + NADPH + H+ (R05068, EC 1.1.1.86). Catalysed by ketol-acid reductoisomerase: IX87_17220.
Step 9: (R)-2,3-Dihydroxy-3-methylpentanoate <=> (S)-3-Methyl-2-oxopentanoic acid. (R)-2,3-Dihydroxy-3-methylpentanoate <=> (S)-3-Methyl-2-oxopentanoic acid + H2O (R05070, EC 4.2.1.9). Catalysed by dihydroxy-acid dehydratase: IX87_14315.
Step 10: (S)-3-Methyl-2-oxopentanoic acid <=> L-Isoleucine. L-Isoleucine + 2-Oxoglutarate <=> (S)-3-Methyl-2-oxopentanoic acid + L-Glutamate (R02199, EC 2.6.1.42). Catalysed by branched-chain amino acid aminotransferase: IX87_11430.

## Reaction sequence 2
Step 1: 5-Phospho-alpha-D-ribose 1-diphosphate <=> 1-(5-Phospho-D-ribosyl)-ATP. 1-(5-Phospho-D-ribosyl)-ATP + Diphosphate <=> ATP + 5-Phospho-alpha-D-ribose 1-diphosphate (R01071, EC 2.4.2.17). Catalysed by ATP phosphoribosyltransferase: hisG (IX87_17665); ATP phosphoribosyltransferase regulatory subunit: IX87_04755.
Step 2: 1-(5-Phospho-D-ribosyl)-ATP <=> Phosphoribosyl-AMP. 1-(5-Phospho-D-ribosyl)-ATP + H2O <=> Phosphoribosyl-AMP + Diphosphate (R04035, EC 3.6.1.31). Catalysed by phosphoribosyl-AMP cyclohydrolase / phosphoribosyl-ATP pyrophosphohydrolase: IX87_16300.
Step 3: Phosphoribosyl-AMP <=> 5-(5-Phospho-D-ribosylaminoformimino)-1-(5-phosphoribosyl)-imidazole-4-carboxamide. Phosphoribosyl-AMP + H2O <=> 5-(5-Phospho-D-ribosylaminoformimino)-1-(5-phosphoribosyl)-imidazole-4-carboxamide (R04037, EC 3.5.4.19). Catalysed by phosphoribosyl-AMP cyclohydrolase / phosphoribosyl-ATP pyrophosphohydrolase: IX87_16300.
Step 4: 5-(5-Phospho-D-ribosylaminoformimino)-1-(5-phosphoribosyl)-imidazole-4-carboxamide <=> N-(5'-Phospho-D-1'-ribulosylformimino)-5-amino-1-(5''-phospho-D-ribosyl)-4-imidazolecarboxamide (R04640, EC 5.3.1.16). Catalysed by phosphoribosylformimino-5-aminoimidazole carboxamide ribotide isomerase: IX87_13065.
Step 5: N-(5'-Phospho-D-1'-ribulosylformimino)-5-amino-1-(5''-phospho-D-ribosyl)-4-imidazolecarboxamide <=> D-erythro-1-(Imidazol-4-yl)glycerol 3-phosphate. N-(5'-Phospho-D-1'-ribulosylformimino)-5-amino-1-(5''-phospho-D-ribosyl)-4-imidazolecarboxamide + L-Glutamine <=> D-erythro-1-(Imidazol-4-yl)glycerol 3-phosphate + 1-(5'-Phosphoribosyl)-5-amino-4-imidazolecarboxamide + L-Glutamate (R04558, EC 4.3.2.10). Catalysed by imidazole glycerol-phosphate synthase subunit HisF: IX87_13100; imidazole glycerol-phosphate synthase subunit HisH: IX87_13050.
Step 6: D-erythro-1-(Imidazol-4-yl)glycerol 3-phosphate <=> 3-(Imidazol-4-yl)-2-oxopropyl phosphate. D-erythro-1-(Imidazol-4-yl)glycerol 3-phosphate <=> 3-(Imidazol-4-yl)-2-oxopropyl phosphate + H2O (R03457, EC 4.2.1.19). Catalysed by imidazoleglycerol-phosphate dehydratase: IX87_13045.
Step 7: 3-(Imidazol-4-yl)-2-oxopropyl phosphate <=> L-Histidinol phosphate. L-Histidinol phosphate + 2-Oxoglutarate <=> 3-(Imidazol-4-yl)-2-oxopropyl phosphate + L-Glutamate (R03243, EC 2.6.1.9). Catalysed by histidinol-phosphate aminotransferase: IX87_17675.
Step 8: L-Histidinol phosphate <=> L-Histidinol. L-Histidinol phosphate + H2O <=> L-Histidinol + Orthophosphate (R03013, EC 3.1.3.15). Catalysed by histidinol-phosphatase: IX87_19975; histidinol-phosphatase: IX87_16620.
Step 9: L-Histidinol <=> L-Histidinal. L-Histidinol + NAD+ <=> L-Histidinal + NADH + H+ (R03012, EC 1.1.1.23). Catalysed by histidinol dehydrogenase: IX87_17670.
Step 10: L-Histidinal <=> L-Histidine. L-Histidinal + H2O + NAD+ <=> L-Histidine + NADH + H+ (R01163, EC 1.1.1.23). Catalysed by histidinol dehydrogenase: IX87_17670.

## Reaction sequence 3
Step 1: L-Glutamate <=> L-Glutamyl-tRNA(Glu). tRNA(Glu) + L-Glutamate + ATP <=> L-Glutamyl-tRNA(Glu) + Diphosphate + AMP (R05578, EC 6.1.1.17). Catalysed by glutamyl-tRNA synthetase: IX87_12870.
Step 2: L-Glutamyl-tRNA(Glu) <=> (S)-4-Amino-5-oxopentanoate. L-Glutamyl-tRNA(Glu) + NADPH + H+ <=> (S)-4-Amino-5-oxopentanoate + tRNA(Glu) + NADP+ (R04109, EC 1.2.1.70). Catalysed by glutamyl-tRNA reductase: IX87_18515.
Step 3: (S)-4-Amino-5-oxopentanoate <=> 5-Aminolevulinate. 5-Aminolevulinate <=> (S)-4-Amino-5-oxopentanoate (R02272, EC 5.4.3.8). Catalysed by glutamate-1-semialdehyde 2,1-aminomutase: IX87_08985.
Step 4: 5-Aminolevulinate <=> Porphobilinogen. 2 5-Aminolevulinate <=> Porphobilinogen + 2 H2O (R00036, EC 4.2.1.24). Catalysed by porphobilinogen synthase: IX87_01620.
Step 5: Porphobilinogen <=> Hydroxymethylbilane. 4 Porphobilinogen + H2O <=> Hydroxymethylbilane + 4 Ammonia (R00084, EC 2.5.1.61). Catalysed by hydroxymethylbilane synthase: IX87_15860.
Step 6: Hydroxymethylbilane <=> Uroporphyrinogen III. Hydroxymethylbilane <=> Uroporphyrinogen III + H2O (R03165, EC 4.2.1.75). Catalysed by uroporphyrinogen-III synthase: IX87_15865.
Step 7: Uroporphyrinogen III <=> Coproporphyrinogen III. Uroporphyrinogen III <=> Coproporphyrinogen III + 4 CO2 (R03197, EC 4.1.1.37). Catalysed by uroporphyrinogen decarboxylase: IX87_08605.
Step 8: Coproporphyrinogen III <=> Protoporphyrinogen IX. Coproporphyrinogen III + Oxygen <=> Protoporphyrinogen IX + 2 CO2 + 2 H2O (R03220, EC 1.3.3.3). Catalysed by coproporphyrinogen III oxidase: IX87_12280.
Step 9: Protoporphyrinogen IX => Protoporphyrin. Protoporphyrinogen IX + 3 Acceptor <=> Protoporphyrin + 3 Reduced acceptor (R12605, EC 1.3.99.-). Catalysed by protoporphyrinogen IX oxidase: IX87_01855.
Step 10: Protoporphyrin <=> Heme. Protoporphyrin + Fe2+ <=> Heme + 2 H+ (R00310, EC 4.98.1.1). Catalysed by protoporphyrin/coproporphyrin ferrochelatase: IX87_16460.

## Reaction sequence 4
Step 1: L-Glutamyl-tRNA(Glu) <=> (S)-4-Amino-5-oxopentanoate. Reaction R04109 (IX87_18515), as in step 2 of reaction sequence 3.
Step 2: (S)-4-Amino-5-oxopentanoate <=> 5-Aminolevulinate. Reaction R02272 (IX87_08985), as in step 3 of reaction sequence 3.
Step 3: 5-Aminolevulinate <=> Porphobilinogen. Reaction R00036 (IX87_01620), as in step 4 of reaction sequence 3.
Step 4: Porphobilinogen <=> Hydroxymethylbilane. Reaction R00084 (IX87_15860), as in step 5 of reaction sequence 3.
Step 5: Hydroxymethylbilane <=> Uroporphyrinogen III. Reaction R03165 (IX87_15865), as in step 6 of reaction sequence 3.
Step 6: Uroporphyrinogen III <=> Precorrin 2. 2 S-Adenosyl-L-methionine + Uroporphyrinogen III <=> 2 S-Adenosyl-L-homocysteine + Precorrin 2 (R03194, EC 2.1.1.107). Catalysed by uroporphyrin-III C-methyltransferase / precorrin-2 dehydrogenase / sirohydrochlorin ferrochelatase: IX87_10200.
Step 7: Precorrin 2 <=> Sirohydrochlorin. Precorrin 2 + NAD+ <=> Sirohydrochlorin + NADH + H+ (R03947, EC 1.3.1.76). Catalysed by uroporphyrin-III C-methyltransferase / precorrin-2 dehydrogenase / sirohydrochlorin ferrochelatase: IX87_10200.
Step 8: Sirohydrochlorin <=> Siroheme. Siroheme + 2 H+ <=> Fe2+ + Sirohydrochlorin (R02864, EC 4.99.1.4). Catalysed by uroporphyrin-III C-methyltransferase / precorrin-2 dehydrogenase / sirohydrochlorin ferrochelatase: IX87_10200.

## Reaction sequence 5
Step 1: Phosphoenolpyruvate + D-Erythrose 4-phosphate <=> 2-Dehydro-3-deoxy-D-arabino-heptonate 7-phosphate. Phosphoenolpyruvate + D-Erythrose 4-phosphate + H2O <=> 2-Dehydro-3-deoxy-D-arabino-heptonate 7-phosphate + Orthophosphate (R01826, EC 2.5.1.54). Catalysed by 3-deoxy-7-phosphoheptulonate synthase: IX87_19155, IX87_20995.
Step 2: 2-Dehydro-3-deoxy-D-arabino-heptonate 7-phosphate <=> 3-Dehydroquinate. 2-Dehydro-3-deoxy-D-arabino-heptonate 7-phosphate <=> 3-Dehydroquinate + Orthophosphate (R03083, EC 4.2.3.4). Catalysed by 3-dehydroquinate synthase: IX87_12780.
Step 3: 3-Dehydroquinate <=> 3-Dehydroshikimate. 3-Dehydroquinate <=> 3-Dehydroshikimate + H2O (R03084, EC 4.2.1.10). Catalysed by 3-dehydroquinate dehydratase I: IX87_20875; 3-dehydroquinate dehydratase II: IX87_21895.
Step 4: 3-Dehydroshikimate <=> Shikimate. Shikimate + NADP+ <=> 3-Dehydroshikimate + NADPH + H+ (R02413, EC 1.1.1.25). Catalysed by shikimate dehydrogenase: IX87_12285.
Step 5: Shikimate <=> Shikimate 3-phosphate. ATP + Shikimate <=> ADP + Shikimate 3-phosphate (R02412, EC 2.7.1.71). Catalysed by shikimate kinase: aroK (IX87_12785).
Step 6: Shikimate 3-phosphate <=> 5-O-(1-Carboxyvinyl)-3-phosphoshikimate. Phosphoenolpyruvate + Shikimate 3-phosphate <=> Orthophosphate + 5-O-(1-Carboxyvinyl)-3-phosphoshikimate (R03460, EC 2.5.1.19). Catalysed by cyclohexadieny/prephenate dehydrogenase / 3-phosphoshikimate 1-carboxyvinyltransferase: IX87_07480.
Step 7: 5-O-(1-Carboxyvinyl)-3-phosphoshikimate <=> Chorismate. 5-O-(1-Carboxyvinyl)-3-phosphoshikimate <=> Chorismate + Orthophosphate (R01714, EC 4.2.3.5). Catalysed by chorismate synthase: IX87_19365.

## Reaction sequence 6
Step 1: Chorismate <=> Anthranilate. Chorismate + Ammonia <=> Anthranilate + Pyruvate + H2O (R00985, EC 4.1.3.27). Catalysed by anthranilate synthase component I: IX87_15915; anthranilate synthase component II: IX87_08525. Alternatively: Chorismate + L-Glutamine <=> Anthranilate + Pyruvate + L-Glutamate (R00986, EC 4.1.3.27). Catalysed by anthranilate synthase component I: IX87_15915; anthranilate synthase component II: IX87_08525.
Step 2: Anthranilate <=> N-(5-Phospho-D-ribosyl)anthranilate. N-(5-Phospho-D-ribosyl)anthranilate + Diphosphate <=> Anthranilate + 5-Phospho-alpha-D-ribose 1-diphosphate (R01073, EC 2.4.2.18). Catalysed by anthranilate phosphoribosyltransferase: trpD (IX87_08540).
Step 3: N-(5-Phospho-D-ribosyl)anthranilate <=> 1-(2-Carboxyphenylamino)-1-deoxy-D-ribulose 5-phosphate (R03509, EC 5.3.1.24). Catalysed by phosphoribosylanthranilate isomerase: IX87_11265.
Step 4: 1-(2-Carboxyphenylamino)-1-deoxy-D-ribulose 5-phosphate <=> Indoleglycerol phosphate. 1-(2-Carboxyphenylamino)-1-deoxy-D-ribulose 5-phosphate <=> Indoleglycerol phosphate + CO2 + H2O (R03508, EC 4.1.1.48). Catalysed by indole-3-glycerol phosphate synthase: IX87_08545.
Step 5: Indoleglycerol phosphate <=> L-Tryptophan. L-Serine + Indoleglycerol phosphate <=> L-Tryptophan + D-Glyceraldehyde 3-phosphate + H2O (R02722, EC 4.2.1.20). Catalysed by tryptophan synthase alpha chain: IX87_11235; tryptophan synthase beta chain: IX87_11260, IX87_19355.

## Reaction sequence 7
Step 1: Acetyl-CoA + Oxaloacetate <=> Citrate. Citrate + CoA <=> Acetyl-CoA + H2O + Oxaloacetate (R00351, EC 2.3.3.1, 2.3.3.5). Catalysed by citrate synthase: gltA (IX87_10125); 2-methylcitrate synthase: IX87_14985.
Step 2: Citrate <=> cis-Aconitate. Citrate <=> cis-Aconitate + H2O (R01325, EC 4.2.1.3). Catalysed by aconitate hydratase: IX87_17285; aconitate hydratase 2 / 2-methylisocitrate dehydratase: IX87_06625.
Step 3: cis-Aconitate <=> Isocitrate. Isocitrate <=> cis-Aconitate + H2O (R01900, EC 4.2.1.3). Catalysed by aconitate hydratase: IX87_17285; aconitate hydratase 2 / 2-methylisocitrate dehydratase: IX87_06625.
Step 4: Isocitrate <=> Glyoxylate. Isocitrate <=> Succinate + Glyoxylate (R00479, EC 4.1.3.1). Catalysed by isocitrate/methylisocitrate lyase: IX87_00470.
Step 5: Acetyl-CoA + Glyoxylate <=> (S)-Malate. (S)-Malate + CoA <=> Acetyl-CoA + H2O + Glyoxylate (R00472, EC 2.3.3.9). Catalysed by malate synthase: IX87_18825.
Step 6: (S)-Malate <=> Oxaloacetate. (S)-Malate + NAD+ <=> Oxaloacetate + NADH + H+ (R00342, EC 1.1.1.37). Catalysed by malate dehydrogenase: IX87_11825.

## Reaction sequence 8
Step 1: L-Aspartate <=> 4-Phospho-L-aspartate. ATP + L-Aspartate <=> ADP + 4-Phospho-L-aspartate (R00480, EC 2.7.2.4). Catalysed by aspartate kinase: IX87_05125.
Step 2: 4-Phospho-L-aspartate <=> L-Aspartate 4-semialdehyde. L-Aspartate 4-semialdehyde + Orthophosphate + NADP+ <=> 4-Phospho-L-aspartate + NADPH + H+ (R02291, EC 1.2.1.11). Catalysed by aspartate-semialdehyde dehydrogenase: IX87_16705.
Step 3: L-Aspartate 4-semialdehyde <=> L-Homoserine. L-Homoserine + NAD+ <=> L-Aspartate 4-semialdehyde + NADH + H+ (R01773, EC 1.1.1.3). Catalysed by homoserine dehydrogenase: IX87_15750, IX87_19445. Alternatively: L-Homoserine + NADP+ <=> L-Aspartate 4-semialdehyde + NADPH + H+ (R01775, EC 1.1.1.3). Catalysed by homoserine dehydrogenase: IX87_15750, IX87_19445.
Step 4: L-Homoserine <=> O-Phospho-L-homoserine. ATP + L-Homoserine <=> ADP + O-Phospho-L-homoserine (R01771, EC 2.7.1.39). Catalysed by phosphoserine / homoserine phosphotransferase: IX87_10715; homoserine kinase type II: IX87_13095.
Step 5: O-Phospho-L-homoserine <=> L-Threonine. O-Phospho-L-homoserine + H2O <=> L-Threonine + Orthophosphate (R01466, EC 4.2.3.1). Catalysed by threonine synthase: IX87_15745.

## Reaction sequence 9
Step 1: 3-Methyl-2-oxobutanoic acid + Acetyl-CoA <=> alpha-Isopropylmalate. alpha-Isopropylmalate + CoA <=> Acetyl-CoA + 3-Methyl-2-oxobutanoic acid + H2O (R01213, EC 2.3.3.13). Catalysed by 2-isopropylmalate synthase: IX87_16965.
Step 2: alpha-Isopropylmalate <=> (2R,3S)-3-Isopropylmalate. alpha-Isopropylmalate <=> 2-Isopropylmaleate + H2O (R03968, EC 4.2.1.33). Catalysed by 3-isopropylmalate/(R)-2-methylmalate dehydratase large subunit: IX87_16645; 3-isopropylmalate/(R)-2-methylmalate dehydratase small subunit: IX87_16650. Then: (2R,3S)-3-Isopropylmalate <=> 2-Isopropylmaleate + H2O (R04001, EC 4.2.1.33). Catalysed by 3-isopropylmalate/(R)-2-methylmalate dehydratase large subunit: IX87_16645; 3-isopropylmalate/(R)-2-methylmalate dehydratase small subunit: IX87_16650.
Step 3: (2R,3S)-3-Isopropylmalate => 4-Methyl-2-oxopentanoate. (2R,3S)-3-Isopropylmalate + NAD+ <=> (2S)-2-Isopropyl-3-oxosuccinate + NADH + H+ (R04426, EC 1.1.1.85). Catalysed by 3-isopropylmalate dehydrogenase: IX87_16660. Then: 4-Methyl-2-oxopentanoate + CO2 <=> (2S)-2-Isopropyl-3-oxosuccinate (R01652). Non-enzymatic.

## Reaction sequence 10
Step 1: Chorismate <=> Prephenate (R01715, EC 5.4.99.5). Catalysed by chorismate mutase: IX87_06425; chorismate mutase / prephenate dehydratase: IX87_07485.
Step 2: Prephenate <=> Phenylpyruvate. Prephenate <=> Phenylpyruvate + H2O + CO2 (R01373, EC 4.2.1.51). Catalysed by chorismate mutase / prephenate dehydratase: IX87_07485.
Step 3: Phenylpyruvate <=> L-Phenylalanine. L-Phenylalanine + 2-Oxoglutarate <=> Phenylpyruvate + L-Glutamate (R00694, EC 2.6.1.1, 2.6.1.57, 2.6.1.9). Catalysed by aspartate aminotransferase: IX87_09215; histidinol-phosphate aminotransferase: IX87_17675; aromatic-amino-acid transaminase: IX87_14970.

## Reaction sequence 11
Step 1: Chorismate <=> Prephenate. Reaction R01715 (IX87_06425, IX87_07485), as in step 1 of reaction sequence 10.
Step 2: Prephenate <=> L-Arogenate. Oxaloacetate + L-Arogenate <=> L-Aspartate + Prephenate (R01731, EC 2.6.1.57). Catalysed by aromatic-amino-acid transaminase: IX87_14970.
Step 3: L-Arogenate <=> L-Tyrosine. L-Arogenate + NAD+ <=> L-Tyrosine + CO2 + NADH + H+ (R00732, EC 1.3.1.43). Catalysed by cyclohexadieny/prephenate dehydrogenase / 3-phosphoshikimate 1-carboxyvinyltransferase: IX87_07480.

## Reaction sequence 12
Step 1: L-Serine <=> O-Acetyl-L-serine. L-Serine + Acetyl-CoA <=> O-Acetyl-L-serine + CoA (R00586, EC 2.3.1.30). Catalysed by serine O-acetyltransferase: IX87_02915, IX87_03220.
Step 2: O-Acetyl-L-serine + Hydrogen sulfide <=> L-Cysteine. O-Acetyl-L-serine + Hydrogen sulfide <=> L-Cysteine + Acetate (R00897, EC 2.5.1.47). Catalysed by cysteine synthase: IX87_15475.

## Reaction sequence 13 (genes listed for only part of it)
Step 1: GTP <=> 2,5-Diamino-6-(5-phospho-D-ribosylamino)pyrimidin-4(3H)-one. GTP + 4 H2O <=> Formate + 2,5-Diamino-6-(5-phospho-D-ribosylamino)pyrimidin-4(3H)-one + 2 Orthophosphate (R00425, EC 3.5.4.25). Catalysed by GTP cyclohydrolase II: IX87_12275; 3,4-dihydroxy 2-butanone 4-phosphate synthase / GTP cyclohydrolase II: IX87_13995.
Step 2: 2,5-Diamino-6-(5-phospho-D-ribosylamino)pyrimidin-4(3H)-one <=> 5-Amino-6-(5'-phosphoribosylamino)uracil. 2,5-Diamino-6-(5-phospho-D-ribosylamino)pyrimidin-4(3H)-one + H2O <=> 5-Amino-6-(5'-phosphoribosylamino)uracil + Ammonia (R03459, EC 3.5.4.26). Catalysed by diaminohydroxyphosphoribosylaminopyrimidine deaminase / 5-amino-6-(5-phosphoribosylamino)uracil reductase: IX87_15655.
Step 3: 5-Amino-6-(5'-phosphoribosylamino)uracil <=> 5-Amino-6-(5'-phospho-D-ribitylamino)uracil. 5-Amino-6-(5'-phospho-D-ribitylamino)uracil + NADP+ <=> 5-Amino-6-(5'-phosphoribosylamino)uracil + NADPH + H+ (R03458, EC 1.1.1.193). Catalysed by diaminohydroxyphosphoribosylaminopyrimidine deaminase / 5-amino-6-(5-phosphoribosylamino)uracil reductase: IX87_15655.
Step 4: 5-Amino-6-(5'-phospho-D-ribitylamino)uracil <=> 5-Amino-6-(1-D-ribitylamino)uracil. Reaction R07280. No gene is listed for this step.
Step 5: New starting compound: D-Ribulose 5-phosphate <=> L-3,4-Dihydroxybutan-2-one 4-phosphate. D-Ribulose 5-phosphate <=> L-3,4-Dihydroxybutan-2-one 4-phosphate + Formate (R07281, EC 4.1.99.12). Catalysed by 3,4-dihydroxy 2-butanone 4-phosphate synthase: IX87_18445; 3,4-dihydroxy 2-butanone 4-phosphate synthase / GTP cyclohydrolase II: IX87_13995.
Step 6: 5-Amino-6-(1-D-ribitylamino)uracil + L-3,4-Dihydroxybutan-2-one 4-phosphate <=> 6,7-Dimethyl-8-(D-ribityl)lumazine. 5-Amino-6-(1-D-ribitylamino)uracil + L-3,4-Dihydroxybutan-2-one 4-phosphate <=> 6,7-Dimethyl-8-(D-ribityl)lumazine + 2 H2O + Orthophosphate (R04457, EC 2.5.1.78). Catalysed by 6,7-dimethyl-8-ribityllumazine synthase: ribH (IX87_14000).
Step 7: 6,7-Dimethyl-8-(D-ribityl)lumazine <=> Riboflavin. 2 6,7-Dimethyl-8-(D-ribityl)lumazine <=> Riboflavin + 5-Amino-6-(1-D-ribitylamino)uracil (R00066, EC 2.5.1.9). Catalysed by riboflavin synthase: IX87_15665.
Step 8: Riboflavin <=> FMN. ATP + Riboflavin <=> ADP + FMN (R00549, EC 2.7.1.26). Catalysed by riboflavin kinase / FMN adenylyltransferase: IX87_14690.
Step 9: FMN <=> FAD. ATP + FMN <=> Diphosphate + FAD (R00161, EC 2.7.7.2). Catalysed by riboflavin kinase / FMN adenylyltransferase: IX87_14690.

## Reaction sequence 14 (genes listed for only part of it)
Step 1: Chorismate <=> 4-Hydroxybenzoate. 4-Hydroxybenzoate + Pyruvate <=> Chorismate (R01302, EC 4.1.3.40). Catalysed by chorismate lyase: IX87_08125.
Step 2: 4-Hydroxybenzoate + all-trans-Polyprenyl diphosphate <=> 4-Hydroxy-3-polyprenylbenzoate. all-trans-Polyprenyl diphosphate + 4-Hydroxybenzoate <=> 4-Hydroxy-3-polyprenylbenzoate + Diphosphate (R05000, EC 2.5.1.39). Catalysed by 4-hydroxybenzoate polyprenyltransferase: ubiA (IX87_08120).
Step 3: 4-Hydroxy-3-polyprenylbenzoate <=> 2-Polyprenylphenol. Reaction R04985. No gene is listed for this step.
Step 4: 2-Polyprenylphenol <=> 2-Polyprenyl-6-hydroxyphenol. 2-Polyprenylphenol + NADPH + H+ + Oxygen <=> 2-Polyprenyl-6-hydroxyphenol + NADP+ + H2O (R08768, EC 1.14.13.240). Catalysed by 2-polyprenylphenol 6-hydroxylase: IX87_05740.
Step 5: 2-Polyprenyl-6-hydroxyphenol <=> 2-Polyprenyl-6-methoxyphenol. 2-Polyprenyl-6-hydroxyphenol + S-Adenosyl-L-methionine <=> 2-Polyprenyl-6-methoxyphenol + S-Adenosyl-L-homocysteine (R08769, EC 2.1.1.222). Catalysed by 2-polyprenyl-6-hydroxyphenyl methylase / 3-demethylubiquinone-9 3-methyltransferase: IX87_14760.
Step 6: 2-Polyprenyl-6-methoxyphenol <=> 2-Methoxy-6-all-trans-polyprenyl-1,4-benzoquinol. 2-Polyprenyl-6-methoxyphenol + Oxygen <=> 2-Methoxy-6-all-trans-polyprenyl-1,4-benzoquinol + H2O (R12658, EC 1.14.13.-). Catalysed by 2-octaprenyl-6-methoxyphenol hydroxylase: IX87_05745.
Step 7: 2-Methoxy-6-all-trans-polyprenyl-1,4-benzoquinol <=> 5-Methoxy-2-methyl-3-(all-trans-polyprenyl)benzene-1,4-diol. S-Adenosyl-L-methionine + 2-Methoxy-6-all-trans-polyprenyl-1,4-benzoquinol <=> S-Adenosyl-L-homocysteine + 5-Methoxy-2-methyl-3-(all-trans-polyprenyl)benzene-1,4-diol (R09737, EC 2.1.1.201). Catalysed by demethylmenaquinone methyltransferase / 2-methoxy-6-polyprenyl-1,4-benzoquinol methylase: IX87_16320.
Step 8: 5-Methoxy-2-methyl-3-(all-trans-polyprenyl)benzene-1,4-diol <=> 3-Demethylubiquinol. 5-Methoxy-2-methyl-3-(all-trans-polyprenyl)benzene-1,4-diol + Reduced acceptor + Oxygen <=> 3-Demethylubiquinol + Acceptor + H2O (R12067, EC 1.14.99.60). Catalysed by 3-demethoxyubiquinol 3-hydroxylase: IX87_06650.
Step 9: 3-Demethylubiquinol <=> Ubiquinol. S-Adenosyl-L-methionine + 3-Demethylubiquinol <=> S-Adenosyl-L-homocysteine + Ubiquinol (R12657, EC 2.1.1.64). Catalysed by 2-polyprenyl-6-hydroxyphenyl methylase / 3-demethylubiquinone-9 3-methyltransferase: IX87_14760.

## Reaction sequence 15
Step 1: D-Glyceraldehyde 3-phosphate + Pyruvate <=> 1-Deoxy-D-xylulose 5-phosphate. Pyruvate + D-Glyceraldehyde 3-phosphate <=> 1-Deoxy-D-xylulose 5-phosphate + CO2 (R05636, EC 2.2.1.7). Catalysed by 1-deoxy-D-xylulose-5-phosphate synthase: IX87_12270.
Step 2: 1-Deoxy-D-xylulose 5-phosphate <=> 2-C-Methyl-D-erythritol 4-phosphate. 2-C-Methyl-D-erythritol 4-phosphate + NADP+ <=> 1-Deoxy-D-xylulose 5-phosphate + NADPH + H+ (R05688, EC 1.1.1.267). Catalysed by 1-deoxy-D-xylulose-5-phosphate reductoisomerase: IX87_21650.
Step 3: 2-C-Methyl-D-erythritol 4-phosphate <=> 4-(Cytidine 5'-diphospho)-2-C-methyl-D-erythritol. 2-C-Methyl-D-erythritol 4-phosphate + CTP <=> 4-(Cytidine 5'-diphospho)-2-C-methyl-D-erythritol + Diphosphate (R05633, EC 2.7.7.60). Catalysed by 2-C-methyl-D-erythritol 4-phosphate cytidylyltransferase: IX87_20925.
Step 4: 4-(Cytidine 5'-diphospho)-2-C-methyl-D-erythritol <=> 2-Phospho-4-(cytidine 5'-diphospho)-2-C-methyl-D-erythritol. 4-(Cytidine 5'-diphospho)-2-C-methyl-D-erythritol + ATP <=> 2-Phospho-4-(cytidine 5'-diphospho)-2-C-methyl-D-erythritol + ADP (R05634, EC 2.7.1.148). Catalysed by 4-diphosphocytidyl-2-C-methyl-D-erythritol kinase: IX87_18500.
Step 5: 2-Phospho-4-(cytidine 5'-diphospho)-2-C-methyl-D-erythritol <=> 2-C-Methyl-D-erythritol 2,4-cyclodiphosphate. 2-Phospho-4-(cytidine 5'-diphospho)-2-C-methyl-D-erythritol <=> 2-C-Methyl-D-erythritol 2,4-cyclodiphosphate + CMP (R05637, EC 4.6.1.12). Catalysed by 2-C-methyl-D-erythritol 2,4-cyclodiphosphate synthase: ispF (IX87_21705).
Step 6: 2-C-Methyl-D-erythritol 2,4-cyclodiphosphate <=> 1-Hydroxy-2-methyl-2-butenyl 4-diphosphate. 2-C-Methyl-D-erythritol 2,4-cyclodiphosphate + 2 Reduced ferredoxin <=> 1-Hydroxy-2-methyl-2-butenyl 4-diphosphate + H2O + 2 Oxidized ferredoxin (R08689, EC 1.17.7.1). Catalysed by (E)-4-hydroxy-3-methylbut-2-enyl-diphosphate synthase: IX87_17110. Alternatively: 1-Hydroxy-2-methyl-2-butenyl 4-diphosphate + H2O + Oxidized flavodoxin <=> 2-C-Methyl-D-erythritol 2,4-cyclodiphosphate + Reduced flavodoxin (R10859, EC 1.17.7.3). Catalysed by (E)-4-hydroxy-3-methylbut-2-enyl-diphosphate synthase: IX87_17110.

The pathway described above: Biosynthesis of secondary metabolites - Acinetobacter baumannii AB030
KEGG pathway abau01110
Class: Pathway map
